Other types of O-glycan biosynthesis - Corynebacterium pseudotuberculosis CIP 52.97
KEGG pathway coi00514
Organism: Corynebacterium pseudotuberculosis CIP 52.97 (Prokaryotes > Bacteria > Actinomycetota > Corynebacterium)
The steps and any description are KEGG's general ones. This genome's genes are matched to them by orthology.
Class: Metabolism > Glycan biosynthesis and metabolism

[Reactions]
* Dolichyl phosphate D-mannose + [Protein]-L-serine <=> Dolichyl phosphate + G13027 (R07620, EC 2.4.1.109). Catalysed by dolichyl-phosphate-mannose-protein mannosyltransferase: CPCIP5297_03540.
